One subsystem of 1490.0 (lanl/friendlyNets), a genome-scale metabolic model of Paraclostridium bifermentans: 107 reactions and 125 genes.
The model file names no subsystems; reactions are grouped by the subsystem or pathway that their identifiers have in BiGG, VMH, KEGG or MetaCyc, so a group may be only a fragment of its pathway.

- H+ [extracellular space] + Adenosine [extracellular space] <=> Adenosine [cytosol] + H+ [cytosol]. ADNt2r, encoded by WP_150842797.1 or WP_142729676.1.
- Pb [cytosol] + H2O [cytosol] + ATP [cytosol] => Pb [extracellular space] + ADP [cytosol] + Phosphate [cytosol] + H+ [cytosol]. Lead (Pb+2) ABC transporter, encoded by WP_226892376.1.
- ARSENOBETAINE [extracellular space] + H+ [extracellular space] <=> ARSENOBETAINE [cytosol] + H+ [cytosol]. arsenobetaine transport in via proton symport, encoded by WP_199874233.1.
- Deoxyuridine [extracellular space] + H+ [extracellular space] <=> Deoxyuridine [cytosol] + H+ [cytosol]. deoxyuridine transport in via proton symport (periplasm), encoded by WP_150842797.1 or WP_142729676.1.
- Phosphoenolpyruvate [cytosol] + Salicin [extracellular space] <=> Salicin-6P [cytosol] + Pyruvate [cytosol]. salicin transport via PEP:Pyr PTS, encoded by WP_025162725.1.
- GLUM [extracellular space] + Phosphoenolpyruvate [cytosol] <=> D-Glucosamine phosphate [cytosol] + Pyruvate [cytosol]. D-glucosamine transport via PEP:Pyr PTS, encoded by WP_025162725.1.
- D-Fructose [extracellular space] + Phosphoenolpyruvate [cytosol] <=> D-fructose-1-phosphate [cytosol] + Pyruvate [cytosol]. D-fructose transport via PEP:Pyr PTS, encoded by WP_191973600.1 or WP_150886017.1 or WP_025162725.1 or WP_191973600.1 or WP_150886017.1 or WP_191973584.1 or WP_191973600.1 or WP_150886017.1.
- D-Mannitol [extracellular space] + Phosphoenolpyruvate [cytosol] <=> D-mannitol-1-phosphate [cytosol] + Pyruvate [cytosol]. mannitol transport via PEP:Pyr PTS, encoded by WP_025162725.1 or WP_191973584.1.
- Maltose [extracellular space] + Phosphoenolpyruvate [cytosol] <=> maltose-6-phosphate [cytosol] + Pyruvate [cytosol]. maltose transport via PEP:Pyr PTS, encoded by WP_150885989.1 or WP_025162725.1 or WP_150885989.1.
- Sucrose [extracellular space] + Phosphoenolpyruvate [cytosol] <=> 6-Phosphosucrose [cytosol] + Pyruvate [cytosol]. sucrose transport via PEP:Pyr PTS, encoded by WP_025162725.1.
- Dulcose [extracellular space] + Phosphoenolpyruvate [cytosol] <=> Galactitol 1-phosphate [cytosol] + Pyruvate [cytosol]. Galactitol transport via PEP:Pyr PTS, encoded by WP_025162725.1.
- N-Acetyl-D-glucosamine [extracellular space] + Phosphoenolpyruvate [cytosol] <=> Pyruvate [cytosol] + N-Acetyl-D-glucosamine 6-phosphate [cytosol]. N-Acetyl-D-glucosamine transport via PEP:Pyr PTS, encoded by WP_025162725.1.
- Ursin [extracellular space] + Phosphoenolpyruvate [cytosol] <=> Arbutin-6P [cytosol] + Pyruvate [cytosol]. arbutin transport via PEP:Pyr PTS, encoded by WP_025162725.1.
- Sorbitol [extracellular space] + Phosphoenolpyruvate [cytosol] <=> Sorbitol 6-phosphate [cytosol] + Pyruvate [cytosol]. D-sorbitol transport via PEP:Pyr PTS (periplasm), encoded by WP_025162725.1.
- D-Mannose [extracellular space] + Phosphoenolpyruvate [cytosol] <=> D-mannose-6-phosphate [cytosol] + Pyruvate [cytosol]. D-mannose transport via PEP:Pyr PTS, encoded by WP_021429985.1 or WP_025162725.1.
- D-Glucose [extracellular space] + Phosphoenolpyruvate [cytosol] <=> Pyruvate [cytosol] + D-glucose-6-phosphate [cytosol]. D-glucose transport via PEP:Pyr PTS, encoded by KXZ80_RS13375 or WP_150885938.1 or WP_150885938.1 or WP_025162725.1 or WP_150885989.1 or WP_150885989.1 or WP_150885938.1.
- TRHL [extracellular space] + Phosphoenolpyruvate [cytosol] <=> Trehalose 6-phosphate [cytosol] + Pyruvate [cytosol]. trehalose transport via PEP:Pyr PTS, encoded by WP_025162725.1.
- CELB [extracellular space] + Phosphoenolpyruvate [cytosol] <=> Pyruvate [cytosol] + cellobiose 6-phoshate [cytosol]. cellobiose transport via PEP:Pyr PTS, encoded by WP_150887306.1 or WP_150886178.1 or WP_021428558.1 or WP_150886442.1 or WP_021431142.1 or KXZ80_RS10255.
- N-Acetylmuramate [extracellular space] + Phosphoenolpyruvate [cytosol] <=> Pyruvate [cytosol] + MurNAc 6-phosphate [cytosol]. N-acetylmuramate transport via PEP:Pyr PTS (periplasm), encoded by WP_021429547.1 or WP_021429547.1.
- Cd2+ [cytosol] + H2O [cytosol] + ATP [cytosol] => Cd2+ [extracellular space] + ADP [cytosol] + Phosphate [cytosol] + H+ [cytosol]. Cadmium-translocating P-type ATPase (EC 3.6.3.3, 3.6.3.46, 3.A.3.-.-), encoded by WP_226892376.1.
- Cbl [extracellular space] + H2O [cytosol] + ATP [cytosol] => Cbl [cytosol] + ADP [cytosol] + Phosphate [cytosol] + H+ [cytosol]. Cob(1)alamin transport via ABC system (periplasm) (EC 3.6.3.33), encoded by WP_150887540.1 or WP_150887246.1 or WP_150887228.1 or WP_150842273.1 or WP_142730000.1 or WP_021430486.1 or WP_150843068.1 or WP_150886148.1.
- Inosine [extracellular space] + H+ [extracellular space] <=> H+ [cytosol] + Inosine [cytosol]. INSt2r, encoded by WP_150842797.1 or WP_142729676.1.
- L-Glutamate [extracellular space] + Na+ [extracellular space] <=> Na+ [cytosol] + L-Glutamate [cytosol]. Na+/glutamate symport, encoded by WP_021431377.1 or WP_150887316.1 or WP_150887390.1 or WP_226892433.1 or WP_150842301.1 or WP_226892432.1 or WP_150885681.1 or WP_035114549.1.
- GABA [cytosol] + L-Glutamate [extracellular space] <=> GABA [extracellular space] + L-Glutamate [cytosol]. 4-aminobutyrate/glutamate antiport (periplasm), encoded by WP_150886468.1.
- L-Glutamate [extracellular space] + H+ [extracellular space] <=> L-Glutamate [cytosol] + H+ [cytosol]. GLUt2, encoded by WP_150842301.1 or WP_035114549.1.
- Cytidine [extracellular space] + H+ [extracellular space] <=> H+ [cytosol] + Cytidine [cytosol]. Transport of cytidine, extracellular, encoded by WP_150842797.1 or WP_142729676.1.
- Ca2+ [cytosol] + H+ [extracellular space] <=> Ca2+ [extracellular space] + H+ [cytosol]. calcium transport in/out via proton antiporter (EC 2.A.19.-.-), encoded by WP_142730300.1 or WP_150842576.1 or WP_021429005.1 or WP_150885136.1.
- Glycerol-3-phosphate [extracellular space] + H+ [extracellular space] <=> H+ [cytosol] + Glycerol-3-phosphate [cytosol]. glycerol-3-phosphate transport in via proton symport, encoded by WP_035116760.1.
- Thymidine [extracellular space] + H+ [extracellular space] <=> Thymidine [cytosol] + H+ [cytosol]. Transport of thymidine, extracellular, encoded by WP_150842797.1 or WP_142729676.1.
- chromate [cytosol] + H+ [extracellular space] <=> chromate [extracellular space] + H+ [cytosol]. chromate transport out via proton antiport (EC 2.A.51.-.-), encoded by WP_150886689.1 or KXZ80_RS01550.
- (R)-3-Hydroxybutanoate [extracellular space] <=> (R)-3-Hydroxybutanoate [cytosol]. transport of (r)-3-hydroxybutanoate [extraorganism-cytosol](passive), encoded by WP_150886748.1.
- Ni2+ [extracellular space] + H2O [cytosol] + ATP [cytosol] => Ni2+ [cytosol] + ADP [cytosol] + Phosphate [cytosol] + H+ [cytosol]. nickel transport via ABC system (EC 3.6.3.24, 7.2.2.i), encoded by WP_150886155.1 or WP_021428778.1 or WP_150886153.1 or WP_150886152.1 or WP_150886154.1.
- hexanesulfonate [extracellular space] + H2O [cytosol] + ATP [cytosol] => hexanesulfonate [cytosol] + ADP [cytosol] + Phosphate [cytosol] + H+ [cytosol]. hexanesulfonate transport via ABC system, encoded by WP_150887028.1.
- K+ [extracellular space] + H+ [extracellular space] <=> K+ [cytosol] + H+ [cytosol]. potassium irreversible transport via proton symporter (EC 2.A.37.-.-), encoded by WP_150886369.1 or WP_025162076.1.
- Phosphate [extracellular space] + H2O [cytosol] + ATP [cytosol] => ADP [cytosol] + 2 Phosphate [cytosol] + H+ [cytosol]. phosphate-transporting ATPase (EC 3.6.3.27, 3.A.1.7.-, 7.3.2.1), encoded by WP_021429835.1 or pstB or WP_150887278.1 or WP_150887298.1 or WP_150843256.1 or WP_021430993.1 or WP_150885639.1 or WP_025162339.1 or WP_025162338.1.
- L-Methionine [extracellular space] + H2O [cytosol] + ATP [cytosol] => L-Methionine [cytosol] + ADP [cytosol] + Phosphate [cytosol] + H+ [cytosol]. nonpolar-amino-acid-transporting ATPase (EC 3.6.3.22), encoded by WP_150887418.1.
- Deoxyadenosine [extracellular space] + H+ [extracellular space] <=> Deoxyadenosine [cytosol] + H+ [cytosol]. Transport of deoxyadenosine, extracellular, encoded by WP_150842797.1 or WP_142729676.1.
- Uridine [extracellular space] + H+ [extracellular space] <=> H+ [cytosol] + Uridine [cytosol]. Uridine permease, encoded by WP_150842797.1 or WP_142729676.1.
- Deoxycytidine [extracellular space] + H+ [extracellular space] <=> H+ [cytosol] + Deoxycytidine [cytosol]. Transport of deoxycytidine, extracellular, encoded by WP_150842797.1 or WP_142729676.1.
- ethanesulfonate [extracellular space] + H2O [cytosol] + ATP [cytosol] => ethanesulfonate [cytosol] + ADP [cytosol] + Phosphate [cytosol] + H+ [cytosol]. ethanesulfonate transport via ABC system, encoded by WP_150887028.1.
- Taurine [extracellular space] + H2O [cytosol] + ATP [cytosol] => Taurine [cytosol] + ADP [cytosol] + Phosphate [cytosol] + H+ [cytosol]. ATP phosphohydrolase (taurine-importing) (EC 3.6.3.36, 3.A.1.17.-), encoded by WP_150887028.1.
- 2-keto-3-deoxygluconate [extracellular space] + H+ [extracellular space] <=> 2-keto-3-deoxygluconate [cytosol] + H+ [cytosol]. 2-dehydro-3-deoxy-D-gluconate transport via proton symport, reversible, encoded by WP_150886737.1.
- Spermidine [extracellular space] + H2O [cytosol] + ATP [cytosol] => Spermidine [cytosol] + ADP [cytosol] + Phosphate [cytosol] + H+ [cytosol]. spermidine transport via ABC system (EC 3.6.3.31), encoded by WP_021428575.1 or WP_150885142.1 or WP_077175878.1 or WP_021428538.1 or WP_025162690.1 or WP_024619997.1.
- PAN [extracellular space] + Na+ [extracellular space] <=> PAN [cytosol] + Na+ [cytosol]. Pantothenate sodium symporter (periplasm), encoded by WP_029878225.1.
- Carnitine [extracellular space] + H+ [extracellular space] <=> Carnitine [cytosol] + H+ [cytosol]. L-carnitine outward transport (H+ antiport), encoded by WP_229925307.1.
- Ferrichrome [extracellular space] + H2O [cytosol] + ATP [cytosol] => Ferrichrome [cytosol] + ADP [cytosol] + Phosphate [cytosol] + H+ [cytosol]. ferrichrome transport via ABC system, encoded by (WP_150842241.1 and WP_021428691.1 and WP_150887542.1) or WP_021429760.1.
- L-Aspartate [extracellular space] + H+ [extracellular space] <=> L-Aspartate [cytosol] + H+ [cytosol]. Aspartate-H+ symport, encoded by WP_150842301.1 or WP_035114549.1.
- L-Alanine [extracellular space] + H+ [extracellular space] <=> L-Alanine [cytosol] + H+ [cytosol]. L-alanine transport in via proton symport, encoded by WP_150885939.1.
- L-Alanine [extracellular space] + Na+ [extracellular space] <=> L-Alanine [cytosol] + Na+ [cytosol]. Alanine-Sodium symporter, encoded by WP_150885939.1.
- Gly-Cys [extracellular space] + H2O [cytosol] + ATP [cytosol] => ADP [cytosol] + Phosphate [cytosol] + H+ [cytosol] + Gly-Cys [cytosol]. Gly-Cys ABC transporters (EC 3.A.1.5.-), encoded by WP_226892403.1 or WP_150887264.1 or WP_150887266.1 or WP_150886702.1.
- Deoxyguanosine [extracellular space] + H+ [extracellular space] <=> H+ [cytosol] + Deoxyguanosine [cytosol]. deoxyguanosine transport in via proton symport (periplasm), encoded by WP_150842797.1 or WP_142729676.1.
- Putrescine [extracellular space] + H2O [cytosol] + ATP [cytosol] => Putrescine [cytosol] + ADP [cytosol] + Phosphate [cytosol] + H+ [cytosol]. putrescine transport via ABC system (EC 3.6.3.31), encoded by WP_021428575.1 or WP_150885142.1 or WP_077175878.1 or WP_021428538.1 or WP_025162690.1 or WP_024619997.1.
- XAN [extracellular space] + H+ [extracellular space] <=> H+ [cytosol] + XAN [cytosol]. Xanthine ion-coupled transport (EC 2.A.40.-.-), encoded by WP_021431427.1 or WP_025161883.1.
- Riboflavin [extracellular space] + H+ [extracellular space] <=> H+ [cytosol] + Riboflavin [cytosol]. riboflavin transport in via proton symport, encoded by WP_025161474.1.
- Deoxyinosine [extracellular space] + H+ [extracellular space] <=> Deoxyinosine [cytosol] + H+ [cytosol]. deoxyinosine transport in via proton symport (periplasm), encoded by WP_150842797.1 or WP_142729676.1.
- D-Alanine [extracellular space] + H+ [extracellular space] <=> H+ [cytosol] + D-Alanine [cytosol]. D-alanine transport via proton symport (EC 2.A.3.1.-), encoded by WP_150885939.1.
- Glycine [extracellular space] + Na+ [extracellular space] <=> Glycine [cytosol] + Na+ [cytosol]. glycine transport in via sodium symport (periplasm), encoded by WP_150887233.1 or WP_150885287.1.
- H2O [cytosol] + ATP [cytosol] + K+ [extracellular space] => ADP [cytosol] + Phosphate [cytosol] + H+ [cytosol] + K+ [cytosol]. K(+)-importing ATPase (EC 3.6.3.10, 3.6.3.12, 7.2.2.d), encoded by WP_150886095.1 or WP_150887649.1 or WP_025162874.1 or WP_150887536.1.
- H2O [cytosol] + ATP [cytosol] + Maltose [extracellular space] => ADP [cytosol] + Phosphate [cytosol] + H+ [cytosol] + Maltose [cytosol]. Maltose-ABC transport (EC 3.6.3.18, 3.6.3.19, 3.A.1.1.-), encoded by KXZ80_RS06605 or KXZ80_RS03550 or WP_150886340.1.
- Isethionate [extracellular space] + H2O [cytosol] + ATP [cytosol] => Isethionate [cytosol] + ADP [cytosol] + Phosphate [cytosol] + H+ [cytosol]. Isethionate transport via ABC system, encoded by WP_150887028.1.
- butanesulfonate [extracellular space] + H2O [cytosol] + ATP [cytosol] => butanesulfonate [cytosol] + ADP [cytosol] + Phosphate [cytosol] + H+ [cytosol]. butanesulfonate transport via ABC system, encoded by WP_150887028.1.
- L-Lysine [extracellular space] + H+ [extracellular space] <=> L-Lysine [cytosol] + H+ [cytosol]. L-lysine transport in via proton symport (periplasm), encoded by WP_150886472.1.
- L-Tryptophan [extracellular space] + H+ [extracellular space] <=> L-Tryptophan [cytosol] + H+ [cytosol]. L-tryptophan transport in via proton symport (EC 2.A.3.1.-), encoded by WP_150886749.1.
- Formate [extracellular space] + H+ [extracellular space] <=> Formate [cytosol] + H+ [cytosol]. formate transport in via proton symport, encoded by WP_021430173.1 or WP_021430150.1.
- H+ [cytosol] + Na+ [extracellular space] <=> H+ [extracellular space] + Na+ [cytosol]. Proton sodium antiport, encoded by ((WP_150886564.1 or WP_021430281.1 or WP_150885958.1) and (WP_150885583.1 or WP_021430772.1)) or WP_150885583.1 or WP_021430772.1 or WP_229925338.1 or WP_150842576.1 or WP_021429005.1 or WP_150885136.1.
- Co2+ [extracellular space] + H2O [cytosol] + ATP [cytosol] => ADP [cytosol] + Phosphate [cytosol] + H+ [cytosol] + Co2+ [cytosol]. Cobalt-ABC transport, encoded by WP_035117024.1 or WP_150886874.1 or WP_150886875.1 or WP_150886876.1.
- BET [extracellular space] + H+ [extracellular space] <=> BET [cytosol] + H+ [cytosol]. Glycine betaine transport via proton symport, reversible (EC 2.A.1.6.-), encoded by WP_199874233.1 or WP_229925307.1.
- Hg2+ [cytosol] + H2O [cytosol] + ATP [cytosol] => Hg2+ [extracellular space] + ADP [cytosol] + Phosphate [cytosol] + H+ [cytosol]. Mercury (Hg+2) ABC transporter (periplasm), encoded by WP_226892376.1.
- Aminoethanol [extracellular space] + H+ [extracellular space] <=> H+ [cytosol] + Aminoethanol [cytosol]. ethanolamine transport in/out via proton symport (EC 2.A.3.5.-), encoded by WP_021429370.1.
- L-Cysteate [extracellular space] + H2O [cytosol] + ATP [cytosol] => L-Cysteate [cytosol] + ADP [cytosol] + Phosphate [cytosol] + H+ [cytosol]. cysteate transport via ABC system, encoded by WP_150887028.1.
- Phosphate [extracellular space] + 3 Na+ [extracellular space] <=> Phosphate [cytosol] + 3 Na+ [cytosol]. phosphate transport in/out via three Na+ symporter (EC 2.A.58.-.-), encoded by WP_025162331.1 or WP_150885960.1 or WP_021428883.1.
- MOPS [extracellular space] + H2O [cytosol] + ATP [cytosol] => MOPS [cytosol] + ADP [cytosol] + Phosphate [cytosol] + H+ [cytosol]. MOPS transport via ABC system, encoded by WP_150887028.1.
- D-Ribose [extracellular space] + H2O [cytosol] + ATP [cytosol] => ADP [cytosol] + Phosphate [cytosol] + H+ [cytosol] + D-Ribose [cytosol]. monosaccharide-transporting ATPase (EC 3.6.3.17), encoded by rbsB or WP_150887406.1 or WP_021430549.1 or WP_229925339.1 or rbsA.
- Sulfoacetate [extracellular space] + H2O [cytosol] + ATP [cytosol] => Sulfoacetate [cytosol] + ADP [cytosol] + Phosphate [cytosol] + H+ [cytosol]. sulfoacetate transport via ABC system, encoded by WP_150887028.1.
- BIOT [extracellular space] + H2O [cytosol] + ATP [cytosol] => ADP [cytosol] + Phosphate [cytosol] + H+ [cytosol] + BIOT [cytosol]. Biotin ABC transporter, encoded by WP_046823620.1.
- Vitamin B12 [extracellular space] + H2O [cytosol] + ATP [cytosol] => Vitamin B12 [cytosol] + ADP [cytosol] + Phosphate [cytosol] + H+ [cytosol]. Vitamin ABC transport, encoded by WP_150887540.1 or WP_150887246.1 or WP_150887228.1 or WP_150842273.1 or WP_142730000.1 or WP_021430486.1 or WP_150843068.1 or WP_150886148.1.
- Choline [extracellular space] + H+ [extracellular space] <=> H+ [cytosol] + Choline [cytosol]. choline transport via proton symport (periplasm), encoded by WP_229925307.1.
- methanesulfonate [extracellular space] + H2O [cytosol] + ATP [cytosol] => methanesulfonate [cytosol] + ADP [cytosol] + Phosphate [cytosol] + H+ [cytosol]. methanesulfonate transport via ABC system, encoded by WP_150887028.1.
- Uracil [extracellular space] + H+ [extracellular space] <=> H+ [cytosol] + Uracil [cytosol]. Uracil permease (EC 2.A.40.-.-), encoded by WP_021430024.1 or WP_021431427.1 or WP_025161883.1.
- Calomide [extracellular space] + H2O [cytosol] + ATP [cytosol] => ADP [cytosol] + Phosphate [cytosol] + H+ [cytosol] + Calomide [cytosol]. Adenosylcobalamin transport via ABC system (periplasm) (EC 3.6.3.33), encoded by WP_150843068.1 or WP_150886148.1 or WP_150887540.1 or WP_150887246.1 or WP_150887228.1 or WP_150842273.1 or WP_142730000.1 or WP_021430486.1.
- 2 Cl- [extracellular space] + H+ [cytosol] <=> 2 Cl- [cytosol] + H+ [extracellular space]. Chloride/proton antiport, encoded by WP_150842264.1 or WP_150885319.1.
- H2O [cytosol] => H2O [extracellular space]. H2Ot5, no gene assigned.
- Mg [extracellular space] + H2O [cytosol] + ATP [cytosol] => Mg [cytosol] + ADP [cytosol] + Phosphate [cytosol] + H+ [cytosol]. Mg2+-importing ATPase (EC 3.6.3.2, 7.2.2.m), no gene assigned.
- fe3 [extracellular space] + H2O [cytosol] + ATP [cytosol] => fe3 [cytosol] + ADP [cytosol] + Phosphate [cytosol] + H+ [cytosol]. ATP phosphohydrolase (ferric-ion-transporting) (EC 3.6.3.30, 7.2.2.e), no gene assigned.
- O2 [extracellular space] <=> O2 [cytosol]. O2 transport via diffusion, no gene assigned.
- CO2 [extracellular space] <=> CO2 [cytosol]. CO2 transporter via diffusion, no gene assigned.
- H+ [extracellular space] + L-Isoleucine [extracellular space] => H+ [cytosol] + L-Isoleucine [cytosol]. Branched chain amino acid:H+ symporter (Isoleucine), no gene assigned.
- NAD [cytosol] + 2.8 H+ [extracellular space] + 2-Demethylmenaquinol 8 [cytosol] => NADH [cytosol] + 3.8 H+ [cytosol] + 2-Demethylmenaquinone 8 [cytosol]. NADH dehydrogenase (demethylmenaquinone-8 & 2.8 protons) (EC 1.6.5.3), no gene assigned.
- H2O [cytosol] + ATP [cytosol] + Heme [extracellular space] => ADP [cytosol] + Phosphate [cytosol] + Heme [cytosol] + H+ [cytosol]. Heme transport via ABC system, no gene assigned.
- H+ [extracellular space] + Thiamin [extracellular space] => H+ [cytosol] + Thiamin [cytosol]. Thiamine transporter, no gene assigned.
- Zn2+ [extracellular space] + H+ [cytosol] + K+ [cytosol] => Zn2+ [cytosol] + H+ [extracellular space] + K+ [extracellular space]. ZN2t4, no gene assigned.
- Mn2+ [extracellular space] + H+ [extracellular space] => Mn2+ [cytosol] + H+ [cytosol]. manganese transport in via proton symport (EC 2.A.55.-.-), no gene assigned.
- H2O [cytosol] + ATP [cytosol] + Ala-Leu [extracellular space] => ADP [cytosol] + Phosphate [cytosol] + H+ [cytosol] + Ala-Leu [cytosol]. oligopeptide-transporting ATPase (EC 3.6.3.23, 3.A.1.5.-), no gene assigned.
- H+ [extracellular space] + L-Valine [extracellular space] => H+ [cytosol] + L-Valine [cytosol]. L-valine transport in via proton symport, no gene assigned.
- H2O [cytosol] + ATP [cytosol] + Ala-His [extracellular space] => ADP [cytosol] + Phosphate [cytosol] + H+ [cytosol] + Ala-His [cytosol]. oligopeptide-transporting ATPase (EC 3.6.3.23, 3.A.1.5.-), no gene assigned.
- 2-Oxobutyrate [cytosol] => 2-Oxobutyrate [extracellular space]. 2obut transporter (mitochondrial), no gene assigned.
- 1,2-Diacyl-sn-glycerol dioctadecanoyl [extracellular space] => 1,2-Diacyl-sn-glycerol dioctadecanoyl [cytosol]. 1,2 diacylglycerol transport via flipping (periplasm to cytoplasm, n-C18:0), no gene assigned.
- H2O [cytosol] + ATP [cytosol] + GSH [extracellular space] => ADP [cytosol] + Phosphate [cytosol] + GSH [cytosol] + H+ [cytosol]. Reduced glutathione via ABC system (periplasm) (EC 7.4.2.i), no gene assigned.
- 2 H+ [cytosol] + Mg [extracellular space] => 2 H+ [extracellular space] + Mg [cytosol]. magnesium (Mg+2) transport in/out via proton antiport (periplasm), no gene assigned.
- H+ [cytosol] + fe3 [extracellular space] => H+ [extracellular space] + fe3 [cytosol]. TRANS-RXNBWI-115525, no gene assigned.
- H+ [extracellular space] + Fe2+ [extracellular space] => H+ [cytosol] + Fe2+ [cytosol]. Transport of Fe2+, no gene assigned.
- Cu2+ [extracellular space] + H2O [cytosol] + ATP [cytosol] => Cu2+ [cytosol] + ADP [cytosol] + Phosphate [cytosol] + H+ [cytosol]. Copper transport via ABC system, encoded by WP_226892376.1.
- H2O [cytosol] + ATP [cytosol] + Cu2+ [cytosol] => ADP [cytosol] + Phosphate [cytosol] + Cu2+ [extracellular space] + H+ [cytosol]. Copper-transporting ATPase (EC 3.6.3.-, 3.6.3.4, 3.A.3.-.-), encoded by WP_226892376.1.
- L-Arginine [extracellular space] + Ornithine [cytosol] <=> Ornithine [extracellular space] + L-Arginine [cytosol]. arginine/ornithine antiporter (periplasm), encoded by WP_191973521.1 or KXZ80_RS08870 or KXZ80_RS08440 or WP_150885482.1 or WP_150887237.1 or WP_168931253.1.
- Ornithine [extracellular space] => Ornithine [cytosol]. ornithine transport via diffusion (extracellular to periplasm), no gene assigned.
- cytochrome-aa-red [cytosol] + 0.5 O2 [cytosol] + 4 H+ [cytosol] => cytochrome-aa-ox [cytosol] + H2O [cytosol] + 2 H+ [extracellular space]. cytochrome-aa oxidase (2 protons translocated), no gene assigned.
- Menaquinol 8 [cytosol] + cytochrome-aa-ox [cytosol] => 2 H+ [extracellular space] + Menaquinone 8 [cytosol] + cytochrome-aa-red [cytosol]. cytochrome-aa reductase (menaquinol: 2 protons), no gene assigned.

Genes: WP_150842797.1, WP_142729676.1, WP_226892376.1, WP_199874233.1, WP_025162725.1, WP_150887540.1, WP_150887246.1, WP_150887228.1, WP_150842273.1, WP_142730000.1, WP_021430486.1, WP_150843068.1, WP_150886148.1, WP_191973600.1, WP_150886017.1, WP_191973584.1, WP_021431377.1, WP_150887316.1, WP_150887390.1, WP_226892433.1, WP_150842301.1, WP_226892432.1, WP_150885681.1, WP_035114549.1, WP_142730300.1, WP_150842576.1, WP_021429005.1, WP_150885136.1, WP_035116760.1, WP_150886689.1, KXZ80_RS01550, WP_150886748.1, WP_191973521.1, KXZ80_RS08870, KXZ80_RS08440, WP_150885482.1, WP_150887237.1, WP_168931253.1, WP_150886155.1, WP_021428778.1, WP_150886153.1, WP_150886152.1, WP_150886154.1, WP_150887028.1, WP_150885989.1, WP_150886369.1, WP_025162076.1, WP_021429835.1, pstB, WP_150887278.1, WP_150887298.1, WP_150843256.1, WP_021430993.1, WP_150885639.1, WP_025162339.1, WP_025162338.1, WP_150887418.1, WP_150886737.1, WP_150886468.1, WP_021428575.1, WP_150885142.1, WP_077175878.1, WP_021428538.1, WP_025162690.1, WP_024619997.1, WP_029878225.1, WP_229925307.1, WP_150842241.1, WP_021428691.1, WP_150887542.1, WP_021429760.1, WP_150885939.1, WP_226892403.1, WP_150887264.1, WP_150887266.1, WP_150886702.1, WP_021431427.1, WP_025161883.1, WP_025161474.1, WP_150887233.1, WP_150885287.1, WP_150886095.1, WP_150887649.1, WP_025162874.1, WP_150887536.1, WP_021429985.1, KXZ80_RS06605, KXZ80_RS03550, WP_150886340.1, WP_150886472.1, WP_150886749.1, WP_021430173.1, WP_021430150.1, WP_150886564.1, WP_021430281.1, WP_150885958.1, WP_150885583.1, WP_021430772.1, WP_229925338.1, WP_035117024.1, WP_150886874.1, WP_150886875.1, WP_150886876.1, WP_021429370.1, KXZ80_RS13375, WP_150885938.1, WP_025162331.1, WP_150885960.1, WP_021428883.1, rbsB, WP_150887406.1, WP_021430549.1, WP_229925339.1, rbsA, WP_046823620.1, WP_021430024.1, WP_150887306.1, WP_150886178.1, WP_021428558.1, WP_150886442.1, WP_021431142.1, KXZ80_RS10255, WP_021429547.1, WP_150842264.1, WP_150885319.1

Subsystem: Transport